AGORA2 Bacillus wiedmannii BAG2X1 2: Heme synthesis
Organism: Bacillus wiedmannii BAG2X1 2
10 reactions and 13 genes.

- L-Glutamate 1-semialdehyde ⇌ 5-Amino-4-oxopentanoate in the cytosol. glutamate-1-semialdehyde aminotransferase (EC 5.4.3.8), encoded by Bacillus_wiedmannii_BAG2X1_2__.RAST.CDS.5397 or Bacillus_wiedmannii_BAG2X1_2__.RAST.CDS.1121.
- 2 5-Amino-4-oxopentanoate → 2 H2O + H+ + Porphobilinogen in the cytosol. Porphobilinogen Synthase (EC 4.2.1.24), encoded by Bacillus_wiedmannii_BAG2X1_2__.RAST.CDS.1120.
- H2O + 4 Porphobilinogen → Hydroxymethylbilane + 4 Ammonium in the cytosol. Hydroxymethylbilane Synthase (EC 2.5.1.61, 4.3.1.8), encoded by Bacillus_wiedmannii_BAG2X1_2__.RAST.CDS.1118.
- Hydroxymethylbilane → H2O + Uroporphyrinogen III in the cytosol. Uroporphyrinogen-Iii Synthase (EC 4.2.1.75), encoded by Bacillus_wiedmannii_BAG2X1_2__.RAST.CDS.1119 or Bacillus_wiedmannii_BAG2X1_2__.RAST.CDS.3746.
- 4 H+ + Uroporphyrinogen III → 4 CO2 + Coproporphyrinogen III in the cytosol. Uroporphyrinogen Decarboxylase (Uroporphyrinogen Iii) (EC 4.1.1.37), encoded by Bacillus_wiedmannii_BAG2X1_2__.RAST.CDS.4841.
- Coproporphyrinogen III + 2 H+ + O2 → 2 CO2 + 2 H2O + Protoporphyrinogen IX in the cytosol. Coproporphyrinogen Oxidase (O2 Required) (EC 1.3.3.3), encoded by Bacillus_wiedmannii_BAG2X1_2__.RAST.CDS.1268.
- 3 O2 + 2 Protoporphyrinogen IX → 6 H2O + 2 Protoporphyrin in the cytosol. protoporphyrin hydrolase (EC 1.3.3.4), encoded by Bacillus_wiedmannii_BAG2X1_2__.RAST.CDS.4839 or Bacillus_wiedmannii_BAG2X1_2__.RAST.CDS.3458.
- Fe2+ + Protoporphyrin → 2 H+ + Protoheme in the cytosol. Ferrochelatase, Cytosol, encoded by Bacillus_wiedmannii_BAG2X1_2__.RAST.CDS.4759 or Bacillus_wiedmannii_BAG2X1_2__.RAST.CDS.4840.
- Farnesyl diphosphate + H2O + Protoheme → Heme O + Diphosphate in the cytosol. Heme O synthase (EC 2.5.1.-), encoded by Bacillus_wiedmannii_BAG2X1_2__.RAST.CDS.1658.
- UroporphyrinogenI + 4 H+ → 4 CO2 + Coproporphyrinogen I in the cytosol. uroporphyrinogen decarboxylase (uroporphyrinogen I) (EC 4.1.1.37), encoded by Bacillus_wiedmannii_BAG2X1_2__.RAST.CDS.4841.

Genes: Bacillus_wiedmannii_BAG2X1_2__.RAST.CDS.1268, Bacillus_wiedmannii_BAG2X1_2__.RAST.CDS.4759, Bacillus_wiedmannii_BAG2X1_2__.RAST.CDS.4840, Bacillus_wiedmannii_BAG2X1_2__.RAST.CDS.5397, Bacillus_wiedmannii_BAG2X1_2__.RAST.CDS.1121, Bacillus_wiedmannii_BAG2X1_2__.RAST.CDS.1658, Bacillus_wiedmannii_BAG2X1_2__.RAST.CDS.1118, Bacillus_wiedmannii_BAG2X1_2__.RAST.CDS.1120, Bacillus_wiedmannii_BAG2X1_2__.RAST.CDS.4839, Bacillus_wiedmannii_BAG2X1_2__.RAST.CDS.3458, Bacillus_wiedmannii_BAG2X1_2__.RAST.CDS.1119, Bacillus_wiedmannii_BAG2X1_2__.RAST.CDS.3746, Bacillus_wiedmannii_BAG2X1_2__.RAST.CDS.4841